Methionine Metabolism in Pseudomonas putida KT2440
Subsystem of lb-wt_stationary_phaseContext_Model (extrevaro/e-merlin), a genome-scale metabolic model of Pseudomonas putida KT2440. It holds 10 reactions and 11 genes.
The model file names no subsystems; reactions are grouped by the subsystem or pathway that their identifiers have in BiGG, VMH, KEGG or MetaCyc, so a group may be only a fragment of its pathway.

1. O-succinylhomoserine lyase (H2S) (SHSL2r), EC 2.5.1.-, 2.5.1.48
   Hydrogen sulfide + O-Succinyl-L-homoserine -> H+ + L-Homocysteine + Succinate  (cytosol)
   Genes: PP_2528

2. Cystathionine beta synthase (CYSTS), EC 4.2.1.22
   L-Homocysteine + L-Serine -> L-Cystathionine + H2O  (cytosol)
   Genes: PP_0658

3. Cystathionine g lyase (CYSTGL), EC 4.4.1.1
   L-Cystathionine + H2O -> 2-Oxobutanoate + L-Cysteine + Ammonium  (cytosol)
   Genes: PP_0659 or PP_4594

4. O-succinylhomoserine lyase (L-cysteine) (SHSL1), EC 2.5.1.48
   L-Cysteine + O-Succinyl-L-homoserine -> L-Cystathionine + H+ + Succinate  (cytosol)
   Genes: PP_0659 or PP_4594

5. Methionine synthase (METS), EC 2.1.1.13
   5-Methyltetrahydrofolate + L-Homocysteine -> H+ + L-Methionine + 5,6,7,8-Tetrahydrofolate  (cytosol)
   Genes: PP_2375 or PP_2698

6. Methionine adenosyltransferase (METAT), EC 2.5.1.6
   ATP C10H12N5O13P3 + H2O + L-Methionine -> S-Adenosyl-L-methionine + Phosphate + Diphosphate  (cytosol)
   Genes: PP_4967

7. Methionine g lyase (METGL), EC 4.4.1.11
   H2O + L-Methionine -> 2-Oxobutanoate + Methanethiol CH4S + Ammonium  (cytosol)
   Genes: PP_1308

8. L-amino acid N-acyltransferase (METNA)
   Acetyl-CoA + L-Methionine <-> Coenzyme A + H+ + N-Acetylmethionine  (cytosol)
   Genes: PP_4846

9. Adenosylhomocysteinase (AHCi), EC 3.3.1.1
   S-Adenosyl-L-homocysteine + H2O <-> Adenosine + L-Homocysteine  (cytosol)
   Genes: PP_4976

10. O acetylhomoserine  thiol  lyase (AHSERL2), EC 2.5.1.49
   O Acetyl L homoserine C6H11NO4 + Hydrogen sulfide -> Acetate + H+ + L-Homocysteine  (cytosol)
   Genes: PP_2001 or PP_2528

Genes: PP_0659, PP_4594, PP_0658, PP_4967, PP_1308, PP_2375, PP_2698, PP_2528, PP_4846, PP_4976, PP_2001